One subsystem of v4.1.2 (JBiaggi/GECKO), a genome-scale metabolic model of Yarrowia lipolytica: 25 reactions and 12 genes.

1. acetyl-CoA carboxylase, reaction, EC 6.3.4.14
   5.19298e-05 prot_Q6C416 + 0.000193762 prot_Q6CC91 + acetyl-CoA + ATP + bicarbonate => ADP + H+ + malonyl-CoA + phosphate  (cytoplasm)
   Genes: YALI0E30591g and YALI0C11407g
   Note: Reaction included due to orthology and bidirectional BLAST with S. cerevisiae gene, added by getModelFromHomology

2. B-ketoacyl-ACP synthase (acetoacetyl-ACP), EC 2.3.1.41
   258.186 prot_Q6BZV1 [cytoplasm] + 71.1643 prot_Q6C926 [cytoplasm] + acetyl-ACP [mitochondrion] + carboxyacetyl-ACP [mitochondrion] + H+ [mitochondrion] => CO2 [mitochondrion] + ACP1 [mitochondrion] + acetoacetyl-ACP [mitochondrion]
   Genes: YALI0F30679g and YALI0D14850g
   Evidence: PMID 8412701
   Note: Reaction included due to orthology and bidirectional BLAST with S. cerevisiae gene, added by getModelFromHomology, manual curated grRules

3. 3-oxoacyl-ACP reductase (3-hydroxybutanoyl-ACP), EC 1.1.1.100
   0.0682009 prot_Q6CBC8 [cytoplasm] + H+ [mitochondrion] + NADPH [mitochondrion] + acetoacetyl-ACP [mitochondrion] => NADP(+) [mitochondrion] + 3-hydroxybutanoyl-ACP [mitochondrion]
   Genes: YALI0C19965g
   Evidence: PMID 9388293
   Note: Reaction included due to orthology with S. cerevisiae gene, added by getModelFromHomology

4. 3-oxoacyl-ACP reductase (3-hydroxybutanoyl-ACP), EC 1.1.1.100
   0.0621702 prot_Q6CA49 [cytoplasm] + H+ [mitochondrion] + NADPH [mitochondrion] + acetoacetyl-ACP [mitochondrion] => NADP(+) [mitochondrion] + 3-hydroxybutanoyl-ACP [mitochondrion]
   Genes: YALI0D05929g
   Evidence: PMID 9388293
   Note: Reaction included due to orthology with S. cerevisiae gene, added by getModelFromHomology

5. 3-oxoacyl-ACP reductase (3-hydroxybutanoyl-ACP), EC 1.1.1.100
   0.0639551 prot_Q6BZY3 [cytoplasm] + H+ [mitochondrion] + NADPH [mitochondrion] + acetoacetyl-ACP [mitochondrion] => NADP(+) [mitochondrion] + 3-hydroxybutanoyl-ACP [mitochondrion]
   Genes: YALI0F29975g
   Evidence: PMID 9388293
   Note: Reaction included due to orthology with S. cerevisiae gene, added by getModelFromHomology

6. B-ketoacyl-ACP synthase (acetoacetyl-ACP), EC 2.3.1.41
   258.186 prot_Q6BZV1 [cytoplasm] + 85.2778 prot_Q6C7X2 [cytoplasm] + acetyl-ACP [mitochondrion] + carboxyacetyl-ACP [mitochondrion] + H+ [mitochondrion] => CO2 [mitochondrion] + ACP1 [mitochondrion] + acetoacetyl-ACP [mitochondrion]
   Genes: YALI0F30679g and YALI0D24629g
   Evidence: PMID 8412701
   Note: Reaction included due to orthology and bidirectional BLAST with S. cerevisiae gene, added by getModelFromHomology, manual curated grRules

7. B-ketoacyl-ACP synthase (3-oxo-hexanoyl-ACP), EC 2.3.1.41
   258.186 prot_Q6BZV1 [cytoplasm] + 71.1643 prot_Q6C926 [cytoplasm] + carboxyacetyl-ACP [mitochondrion] + H+ [mitochondrion] + butanoyl-ACP [mitochondrion] => CO2 [mitochondrion] + ACP1 [mitochondrion] + 3-oxo-hexanoyl-ACP [mitochondrion]
   Genes: YALI0F30679g and YALI0D14850g
   Evidence: PMID 8412701
   Note: Reaction included due to orthology and bidirectional BLAST with S. cerevisiae gene, added by getModelFromHomology, manual curated grRules

8. 3-oxoacyl-ACP reductase (3-hydroxyhexanoyl-ACP), EC 1.1.1.100
   0.0682009 prot_Q6CBC8 [cytoplasm] + H+ [mitochondrion] + NADPH [mitochondrion] + 3-oxo-hexanoyl-ACP [mitochondrion] => NADP(+) [mitochondrion] + 3-hydroxyhexanoyl-ACP [mitochondrion]
   Genes: YALI0C19965g
   Evidence: PMID 9388293
   Note: Reaction included due to orthology with S. cerevisiae gene, added by getModelFromHomology

9. 3-oxoacyl-ACP reductase (3-hydroxyhexanoyl-ACP), EC 1.1.1.100
   0.0621702 prot_Q6CA49 [cytoplasm] + H+ [mitochondrion] + NADPH [mitochondrion] + 3-oxo-hexanoyl-ACP [mitochondrion] => NADP(+) [mitochondrion] + 3-hydroxyhexanoyl-ACP [mitochondrion]
   Genes: YALI0D05929g
   Evidence: PMID 9388293
   Note: Reaction included due to orthology with S. cerevisiae gene, added by getModelFromHomology

10. 3-oxoacyl-ACP reductase (3-hydroxyhexanoyl-ACP), EC 1.1.1.100
   0.0639551 prot_Q6BZY3 [cytoplasm] + H+ [mitochondrion] + NADPH [mitochondrion] + 3-oxo-hexanoyl-ACP [mitochondrion] => NADP(+) [mitochondrion] + 3-hydroxyhexanoyl-ACP [mitochondrion]
   Genes: YALI0F29975g
   Evidence: PMID 9388293
   Note: Reaction included due to orthology with S. cerevisiae gene, added by getModelFromHomology

11. B-ketoacyl-ACP synthase (3-oxo-hexanoyl-ACP), EC 2.3.1.41
   258.186 prot_Q6BZV1 [cytoplasm] + 85.2778 prot_Q6C7X2 [cytoplasm] + carboxyacetyl-ACP [mitochondrion] + H+ [mitochondrion] + butanoyl-ACP [mitochondrion] => CO2 [mitochondrion] + ACP1 [mitochondrion] + 3-oxo-hexanoyl-ACP [mitochondrion]
   Genes: YALI0F30679g and YALI0D24629g
   Evidence: PMID 8412701
   Note: Reaction included due to orthology and bidirectional BLAST with S. cerevisiae gene, added by getModelFromHomology, manual curated grRules

12. B-ketoacyl-ACP synthase (3-oxo-octanoyl-ACP), EC 2.3.1.41
   258.186 prot_Q6BZV1 [cytoplasm] + 71.1643 prot_Q6C926 [cytoplasm] + carboxyacetyl-ACP [mitochondrion] + H+ [mitochondrion] + hexanoyl-ACP [mitochondrion] => CO2 [mitochondrion] + ACP1 [mitochondrion] + 3-oxo-octanoyl-ACP [mitochondrion]
   Genes: YALI0F30679g and YALI0D14850g
   Evidence: PMID 8412701
   Note: Reaction included due to orthology and bidirectional BLAST with S. cerevisiae gene, added by getModelFromHomology, manual curated grRules

13. 3-oxoacyl-ACP reductase (3-hydroxyoctanoyl-ACP), EC 1.1.1.100
   0.0682009 prot_Q6CBC8 [cytoplasm] + H+ [mitochondrion] + NADPH [mitochondrion] + 3-oxo-octanoyl-ACP [mitochondrion] => NADP(+) [mitochondrion] + 3-hydroxyoctanoyl-ACP [mitochondrion]
   Genes: YALI0C19965g
   Evidence: PMID 9388293
   Note: Reaction included due to orthology with S. cerevisiae gene, added by getModelFromHomology

14. 3-oxoacyl-ACP reductase (3-hydroxyoctanoyl-ACP), EC 1.1.1.100
   0.0621702 prot_Q6CA49 [cytoplasm] + H+ [mitochondrion] + NADPH [mitochondrion] + 3-oxo-octanoyl-ACP [mitochondrion] => NADP(+) [mitochondrion] + 3-hydroxyoctanoyl-ACP [mitochondrion]
   Genes: YALI0D05929g
   Evidence: PMID 9388293
   Note: Reaction included due to orthology with S. cerevisiae gene, added by getModelFromHomology

15. 3-oxoacyl-ACP reductase (3-hydroxyoctanoyl-ACP), EC 1.1.1.100
   0.0639551 prot_Q6BZY3 [cytoplasm] + H+ [mitochondrion] + NADPH [mitochondrion] + 3-oxo-octanoyl-ACP [mitochondrion] => NADP(+) [mitochondrion] + 3-hydroxyoctanoyl-ACP [mitochondrion]
   Genes: YALI0F29975g
   Evidence: PMID 9388293
   Note: Reaction included due to orthology with S. cerevisiae gene, added by getModelFromHomology

16. B-ketoacyl-ACP synthase (3-oxo-octanoyl-ACP), EC 2.3.1.41
   258.186 prot_Q6BZV1 [cytoplasm] + 85.2778 prot_Q6C7X2 [cytoplasm] + carboxyacetyl-ACP [mitochondrion] + H+ [mitochondrion] + hexanoyl-ACP [mitochondrion] => CO2 [mitochondrion] + ACP1 [mitochondrion] + 3-oxo-octanoyl-ACP [mitochondrion]
   Genes: YALI0F30679g and YALI0D24629g
   Evidence: PMID 8412701
   Note: Reaction included due to orthology and bidirectional BLAST with S. cerevisiae gene, added by getModelFromHomology, manual curated grRules

17. adenosylmethionine-8-amino-7-oxononanoate transaminase, EC 2.6.1.62
   8-amino-7-oxononanoate + 2.31179 prot_Q6CHH7 + S-adenosyl-L-methionine => S-adenosyl-4-methylthio-2-oxobutanoate + 7,8-diaminononanoate  (cytoplasm)
   Genes: YALI0A08734g
   Note: Reaction curated in iYali4.0

18. adenosylmethionine-8-amino-7-oxononanoate transaminase (reversible), EC 2.6.1.62
   S-adenosyl-4-methylthio-2-oxobutanoate + 2.40788 prot_Q6CHH7 + 7,8-diaminononanoate => 8-amino-7-oxononanoate + S-adenosyl-L-methionine  (cytoplasm)
   Genes: YALI0A08734g
   Note: Reaction curated in iYali4.0

19. adenosylmethionine-8-amino-7-oxononanoate transaminase, EC 2.6.1.62
   8-amino-7-oxononanoate + 1.29943 prot_Q6CCX7 + S-adenosyl-L-methionine => S-adenosyl-4-methylthio-2-oxobutanoate + 7,8-diaminononanoate  (cytoplasm)
   Genes: YALI0C05709g
   Note: Reaction curated in iYali4.0

20. adenosylmethionine-8-amino-7-oxononanoate transaminase (reversible), EC 2.6.1.62
   S-adenosyl-4-methylthio-2-oxobutanoate + 1.0274 prot_Q6CCX7 + 7,8-diaminononanoate => 8-amino-7-oxononanoate + S-adenosyl-L-methionine  (cytoplasm)
   Genes: YALI0C05709g
   Note: Reaction curated in iYali4.0

21. dethiobiotin synthase, EC 6.3.3.3
   7,8-diaminononanoate + ATP + CO2 => ADP + dethiobiotin + 3 H+ + phosphate  (cytoplasm)
   Genes: YALIUNK1
   Note: Reaction curated in iYali4.0

22. biotin synthase, EC 2.8.1.6
   0.846603 prot_Q6C903 + dethiobiotin + polysulphur => biotin + 2 H+  (cytoplasm)
   Genes: YALI0D15400g
   Note: Reaction included due to orthology and bidirectional BLAST with S. cerevisiae gene, added by getModelFromHomology

23. biotin synthase (reversible), EC 2.8.1.6
   20.969 prot_Q6C903 + biotin + 2 H+ => dethiobiotin + polysulphur  (cytoplasm)
   Genes: YALI0D15400g
   Note: Reaction included due to orthology and bidirectional BLAST with S. cerevisiae gene, added by getModelFromHomology

24. dethiobiotin synthase (reversible), EC 6.3.3.3
   ADP + dethiobiotin + 3 H+ + phosphate => 7,8-diaminononanoate + ATP + CO2  (cytoplasm)
   Genes: YALIUNK1
   Note: Reaction curated in iYali4.0

25. biotin-[acetyl-CoA-carboxylase] ligase, EC 6.3.4.-, 6.3.4.10, 6.3.4.11, 6.3.4.15, 6.3.4.9
   4.15438e-05 prot_Q6C416 + ATP + biotin + H+ => biotinyl-5'-AMP + diphosphate  (cytoplasm)
   Genes: YALI0E30591g
   Evidence: PMID 9688262
   Note: Reaction included due to orthology and bidirectional BLAST with S. cerevisiae gene, added by getModelFromHomology

Subsystem: Biotin metabolism